Peptide metabolism in Escherichia coli O145 H28 str 4865 96
Subsystem of AGORA2 Escherichia coli O145 H28 str 4865 96, a genome-scale metabolic model of Escherichia coli O145 H28 str 4865 96, version 2.01. It holds 18 reactions and 8 genes.

reaction | equation | compartment | EC | gene rule | PMID
Hydrolysis of L-alanyl-L-aspartate | L-alanyl-L-aspartate + H2O <-> L-alanine + L-aspartate | cytosol | 3.4.11.23 | DC23_RS20370 or DC23_RS15350 or DC23_RS16840 or DC23_RS11835 or DC23_RS13635 or DC23_RS12360 or DC23_RS06400 or (DC23_RS08050 or DC23_RS12360) | -
Hydrolysis of L-alanyl-L-glutamine | L-alanyl-L-glutamine + H2O <-> L-alanine + L-glutamine | cytosol | 3.4.11.23 | DC23_RS20370 or DC23_RS15350 or DC23_RS16840 or DC23_RS11835 or DC23_RS13635 or DC23_RS12360 or DC23_RS06400 or (DC23_RS12360 or DC23_RS08050) | -
Hydrolysis of L-alanyl-L-glutamate | L-alanyl-L-glutamate + H2O <-> L-alanine + L-glutamate | cytosol | 3.4.11.23 | DC23_RS20370 or DC23_RS15350 or DC23_RS16840 or DC23_RS11835 or DC23_RS13635 or DC23_RS12360 or DC23_RS06400 or (DC23_RS08050 or DC23_RS12360) | -
Hydrolysis of L-alanylglycine | L-alanylglycine + H2O <-> L-alanine + Glycine | cytosol | 3.4.11.23 | DC23_RS20370 or DC23_RS15350 or DC23_RS16840 or DC23_RS11835 or DC23_RS13635 or DC23_RS12360 or DC23_RS06400 or (DC23_RS08050 or DC23_RS12360) | -
Hydrolysis of L-alanyl-L-histidine | L-alanyl-L-histidine + H2O <-> L-alanine + L-histidine | cytosol | 3.4.11.23 | DC23_RS20370 or DC23_RS15350 or DC23_RS16840 or DC23_RS11835 or DC23_RS13635 or DC23_RS12360 or DC23_RS06400 or (DC23_RS08050 or DC23_RS12360) | -
Hydrolysis of L-alanyl-L-leucine | L-alanyl-L-leucine + H2O <-> L-alanine + L-leucine | cytosol | 3.4.11.23 | DC23_RS20370 or DC23_RS15350 or DC23_RS16840 or DC23_RS11835 or DC23_RS13635 or DC23_RS12360 or DC23_RS06400 or (DC23_RS12360 or DC23_RS08050) | -
Hydrolysis of L-alanyl-L-threonine | L-alanyl-L-threonine + H2O <-> L-alanine + L-threonine | cytosol | 3.4.11.23 | DC23_RS20370 or DC23_RS15350 or DC23_RS16840 or DC23_RS11835 or DC23_RS13635 or DC23_RS12360 or DC23_RS06400 or (DC23_RS08050 or DC23_RS12360) | -
Hydrolysis of L-methionyl-L-alanine | H2O + L-methionyl-L-alanine <-> L-alanine + L-methionine | cytosol | 3.4.11.23 | DC23_RS20370 or DC23_RS15350 or DC23_RS16840 or DC23_RS11835 or DC23_RS13635 or DC23_RS12360 or DC23_RS06400 or (DC23_RS08050 or DC23_RS12360) | -
Hydrolysis of Glycyl-L-methionine | Glycyl-L-methionine + H2O <-> Glycine + L-methionine | cytosol | 3.4.11.23 | DC23_RS20370 or DC23_RS15350 or DC23_RS16840 or DC23_RS11835 or DC23_RS13635 or DC23_RS12360 or DC23_RS06400 or (DC23_RS08050 or DC23_RS12360) | -
Hydrolysis of Glycyl-L-asparagine | Glycyl-L-asparagine + H2O <-> L-asparagine + Glycine | cytosol | 3.4.11.23 | DC23_RS20370 or DC23_RS15350 or DC23_RS16840 or DC23_RS11835 or DC23_RS13635 or DC23_RS12360 or DC23_RS06400 or (DC23_RS08050 or DC23_RS12360) | -
Hydrolysis of Glycyl-L-aspartate | Glycyl-L-aspartate + H2O <-> L-aspartate + Glycine | cytosol | 3.4.11.23 | DC23_RS20370 or DC23_RS15350 or DC23_RS16840 or DC23_RS11835 or DC23_RS13635 or DC23_RS12360 or DC23_RS06400 or (DC23_RS12360 or DC23_RS08050) | -
Hydrolysis of Glycyl-L-glutamine | Glycyl-L-glutamine + H2O <-> L-glutamine + Glycine | cytosol | 3.4.11.23 | DC23_RS20370 or DC23_RS15350 or DC23_RS16840 or DC23_RS11835 or DC23_RS13635 or DC23_RS12360 or DC23_RS06400 or (DC23_RS12360 or DC23_RS08050) | -
Hydrolysis of Glycyl-L-glutamate | Glycyl-L-glutamate + H2O <-> L-glutamate + Glycine | cytosol | 3.4.11.23 | DC23_RS20370 or DC23_RS15350 or DC23_RS16840 or DC23_RS11835 or DC23_RS13635 or DC23_RS12360 or DC23_RS06400 or (DC23_RS08050 or DC23_RS12360) | -
Hydrolysis of Glycylleucine | Glycylleucine + H2O <-> Glycine + L-leucine | cytosol | 3.4.11.2 | DC23_RS20370 or DC23_RS15350 or DC23_RS16840 or DC23_RS11835 or DC23_RS13635 or DC23_RS12360 or DC23_RS06400 or (DC23_RS08050 or DC23_RS12360) | -
Hydrolysis of Glycylphenylalanine | Glycylphenylalanine + H2O <-> Glycine + L-phenylalanine | cytosol | 3.4.11.2 | DC23_RS20370 or DC23_RS15350 or DC23_RS16840 or DC23_RS11835 or DC23_RS13635 or DC23_RS12360 or DC23_RS06400 or (DC23_RS12360 or DC23_RS08050) | -
Hydrolysis of Prolylglycine | Glycylproline + H2O <-> Glycine + L-proline | cytosol | 3.4.13.18 | DC23_RS20370 or DC23_RS15350 or DC23_RS16840 or DC23_RS11835 or DC23_RS13635 or DC23_RS12360 or DC23_RS06400 or (DC23_RS08050 or DC23_RS12360) | -
Hydrolysis of Glycyl-L-tyrosine | Glycyl-L-tyrosine + H2O <-> Glycine + L-tyrosine | cytosol | 3.4.11.23 | DC23_RS20370 or DC23_RS15350 or DC23_RS16840 or DC23_RS11835 or DC23_RS13635 or DC23_RS12360 or DC23_RS06400 or (DC23_RS08050 or DC23_RS12360) | -
Gly-Cys aminopeptidase | Gly-Cys + H2O -> L-cysteine + Glycine | cytosol | - | DC23_RS20370 or DC23_RS15350 or DC23_RS16840 or DC23_RS11835 or DC23_RS13635 or DC23_RS12360 or DC23_RS06400 or (DC23_RS12360 or DC23_RS08050) | -